hypotaurine degradation in an organism or community that the file does not name
Subsystem of L_acidophilus_NCFM (cumbof/muODE), a genome-scale metabolic model of an organism or community that the file does not name. It holds 23 reactions and 2 genes.

1. 2,5-dioxopentanoate:NADP+ 5-oxidoreductase (rxn00196_c0), EC 1.2.1.3
   H2O + NADP + 2,5-Dioxopentanoate <=> 2 H+ + NADPH + 2-Oxoglutarate  (cytosol)
   Genes: NC_006814_3_1547 or NC_006814_3_443
   KEGG R00264; MetaNetX MNXR106443

2. Acetaldehyde:NAD+ oxidoreductase (rxn00506_c0), EC 1.2.1.3
   H2O + NAD + Acetaldehyde => 2 H+ + NADH + Acetate  (cytosol)
   Genes: NC_006814_3_1547 or NC_006814_3_443
   KEGG R00710; MetaNetX MNXR95749

3. 3-aminopropanal:NAD+ oxidoreductase (rxn00653_c0), EC 1.2.1.3
   2 H+ + NADH + beta-Alanine <=> H2O + NAD + 3-Aminopropanal  (cytosol)
   Genes: NC_006814_3_1547 or NC_006814_3_443
   KEGG R00904; MetaNetX MNXR95748

4. D-Glyceraldehyde:NAD+ oxidoreductase (rxn01286_c0), EC 1.2.1.3
   H2O + NAD + D-Glyceraldehyde => 2 H+ + NADH + Glycerate  (cytosol)
   Genes: NC_006814_3_1547 or NC_006814_3_443
   KEGG R01752; MetaNetX MNXR100310

5. 4-Aminobutyraldehyde:NAD+ oxidoreductase (rxn01459_c0), EC 1.2.1.3
   H2O + NADP + 4-Aminobutanal => 2 H+ + NADPH + GABA  (cytosol)
   Genes: NC_006814_3_1547 or NC_006814_3_443
   KEGG R01986; MetaNetX MNXR94991

6. 4-aminobutanal:NAD+ 1-oxidoreductase (rxn01851_c0), EC 1.2.1.3
   H2O + NAD + 4-Aminobutanal => 2 H+ + NADH + GABA  (cytosol)
   Genes: NC_006814_3_1547 or NC_006814_3_443
   KEGG R02549; MetaNetX MNXR95191

7. Indole-3-acetaldehyde:NAD+ oxidoreductase (rxn01937_c0), EC 1.2.1.3
   H2O + NAD + Indoleacetaldehyde <=> 2 H+ + NADH + Indoleacetate  (cytosol)
   Genes: NC_006814_3_1547 or NC_006814_3_443
   KEGG R02678; MetaNetX MNXR95744

8. 2-Propyn-1-al:NAD+ oxidoreductase (rxn02106_c0), EC 1.2.1.3
   H2O + NAD + 2-Propyn-1-al <=> 2 H+ + NADH + Propynoate  (cytosol)
   Genes: NC_006814_3_1547 or NC_006814_3_443
   KEGG R02940; MetaNetX MNXR107839

9. D-Glucuronolactone:NAD+ oxidoreductase (rxn02122_c0), EC 1.2.1.3
   2 H2O + NAD + Glucurone => 3 H+ + NADH + D-Glucarate  (cytosol)
   Genes: NC_006814_3_1547 or NC_006814_3_443
   KEGG R02957; MetaNetX MNXR95753

10. 4-Trimethylammoniobutanal:NAD+ 1-oxidoreductase (rxn02350_c0), EC 1.2.1.3
   H2O + NAD + 4-Trimethylammoniobutanal <=> 2 H+ + NADH + gamma-butyrobetaine  (cytosol)
   Genes: NC_006814_3_1547 or NC_006814_3_443
   KEGG R03283; MetaNetX MNXR108074

11. 3,4-Dihydroxyphenylacetaldehyde:NAD+ oxidoreductase (rxn02364_c0), EC 1.2.1.3
   H2O + NAD + Protocatechuatealdehyde <=> 2 H+ + NADH + Homoprotocatechuate  (cytosol)
   Genes: NC_006814_3_1547 or NC_006814_3_443
   KEGG R03300; MetaNetX MNXR94831

12. (S)-Methylmalonate semialdehyde:NAD+ oxidoreductase (rxn02729_c0), EC 1.2.1.3
   H2O + NAD + 3-Oxo-2-methylpropanoate <=> 2 H+ + NADH + Methylmalonate  (cytosol)
   Genes: NC_006814_3_1547 or NC_006814_3_443

13. Imidazole acetaldehyde:NAD+ oxidoreductase (rxn02853_c0), EC 1.2.1.3
   H2O + NAD + Imidazole acetaldehyde <=> 2 H+ + NADH + 4-Imidazoleacetate  (cytosol)
   Genes: NC_006814_3_1547 or NC_006814_3_443
   KEGG R04065; MetaNetX MNXR95745

14. 3alpha,7alpha-Dihydroxy-5beta-cholestan-26-al:NAD+ oxidoreductase (rxn03106_c0), EC 1.2.1.3
   H2O + NAD + 3alpha,7alpha-Dihydroxy-5beta-cholestan-26-al <=> 2 H+ + NADH + 3alpha,7alpha-Dihydroxy-5beta-cholestanate  (cytosol)
   Genes: NC_006814_3_1547 or NC_006814_3_443
   KEGG R04506; MetaNetX MNXR108934

15. 3,4-Dihydroxymandelaldehyde:NAD+ oxidoreductase (rxn03335_c0), EC 1.2.1.3
   H2O + NAD + 3,4-Dihydroxymandelaldehyde <=> 2 H+ + NADH + Dihydroxymandelic acid  (cytosol)
   Genes: NC_006814_3_1547 or NC_006814_3_443
   KEGG R04882; MetaNetX MNXR109188

16. 3-Methoxy-4-hydroxyphenylglycolaldehyde:NAD+ oxidoreductase (rxn03343_c0), EC 1.2.1.3
   H2O + NAD + 3-Methoxy-4-hydroxyphenylglycolaldehyde <=> 2 H+ + NADH + Vanillylmandelic acid  (cytosol)
   Genes: NC_006814_3_1547 or NC_006814_3_443
   KEGG R04891; MetaNetX MNXR109196

17. 5-Hydroxyindoleacetaldehyde:NAD+ oxidoreductase (rxn03354_c0), EC 1.2.1.3
   H2O + NAD + 5-Hydroxyindoleacetaldehyde <=> 2 H+ + NADH + 5-Hydroxyindoleacetate  (cytosol)
   Genes: NC_006814_3_1547 or NC_006814_3_443
   KEGG R04903; MetaNetX MNXR109205

18. N4-Acetylaminobutanal:NAD+ oxidoreductase (rxn03423_c0), EC 1.2.1.3
   H2O + NAD + N4-Acetylaminobutanal <=> 2 H+ + NADH + 4-Acetamidobutanoate  (cytosol)
   Genes: NC_006814_3_1547 or NC_006814_3_443
   KEGG R05050; MetaNetX MNXR101805

19. Chloroacetaldehyde:NAD+ oxidoreductase (rxn03598_c0), EC 1.2.1.3
   H2O + NAD + 2-Chloroethanal <=> 2 H+ + NADH + Chloroacetic acid  (cytosol)
   Genes: NC_006814_3_1547 or NC_006814_3_443
   KEGG R05286; MetaNetX MNXR109457

20. Aldehyde:NAD+ oxidoreductase (rxn04234_c0), EC 1.2.1.3
   H2O + NAD + Perillaldehyde <=> 2 H+ + NADH + Perillic acid  (cytosol)
   Genes: NC_006814_3_1547 or NC_006814_3_443
   KEGG R06366; MetaNetX MNXR110183

21. 1-octanal dehydrogenase (NAD+) (rxn09975_c0), EC 1.2.1.3
   H2O + NAD + octanal <=> 2 H+ + NADH + octanoate  (cytosol)
   Genes: NC_006814_3_1547 or NC_006814_3_443
   MetaNetX MNXR95760

22. fatty aldehyde dehydrogenase (rxn19124_c0), EC 1.2.1.3
   H2O + NAD + 1-Octanal <=> 2 H+ + NADH + octanoate  (cytosol)
   Genes: NC_006814_3_1547 or NC_006814_3_443

23. 3-Butyn-1-al:NAD+ oxidoreductase (rxn33160_c0), EC 1.2.1.3
   H2O + NAD + 3-Butyn-1-al <=> 2 H+ + NADH + 3-Butynoate  (cytosol)
   Genes: NC_006814_3_1547 or NC_006814_3_443